De Novo Triacylglycerol Biosynthesis TG(18:2(9Z,12Z)/20:4(8Z,11Z,14Z,17Z)/20:4(5Z,8Z,11Z,14Z)) (SMP0024378, PW025253)

Organism: Homo sapiens
Category: Metabolite Pathway / Metabolic

Summary:
A triglyceride (TG, triacylglycerol, TAG, or triacylglyceride) is an ester derived from glycerol and three fatty acids. Triglycerides are the main constituents of body fat in humans and other animals, as well as vegetable fat. They are also present in the blood to enable the bidirectional transference of adipose fat and blood glucose from the liver, and are a major component of human skin oils. (Wikipedia) De novo biosynthesis of triglycerides is also known as the phosphatidic acid pathway, and it is mainly associated with the liver and adipose tissue. All membrane-localized enzymes are coloured dark green in the image. First, dihydroxyacetone phosphate (or glycerone phosphate) from glycolysis is used by the cytosolic enzyme glycerol-3-phosphate dehydrogenase [NAD(+)] to synthesize sn-glycerol 3-phosphate. Second, the mitochondrial outer membrane enzyme glycerol-3-phosphate acyltransferase esterifies an acyl-group to the sn-1 position of sn-glycerol 3-phosphate to form 1-acyl-sn-glycerol 3-phosphate (lysophosphatidic acid or LPA). The next three steps are localized to the endoplasmic reticulum membrane. The enzyme 1-acyl-sn-glycerol-3-phosphate acyltransferase converts LPA into phosphatidic acid (1,2-diacyl-sn-glycerol 3-phosphate) by esterifying an acyl-group to the sn-2 position of the glycerol backbone. Next, magnesium-dependent phosphatidate phosphatase catalyzes the conversion of phosphatidic acid into diacylglycerol. Last, the enzyme diacylglycerol O-acyltransferase synthesizes triacylglycerol from diacylglycerol and a fatty acyl-CoA.

Reactions:
1. NADH + Dihydroxyacetone phosphate + Hydrogen Ion => NAD + Glycerol 3-phosphate; catalysed by Glycerol-3-phosphate dehydrogenase [NAD(+)], cytoplasmic (GPD1)
2. Linoleoyl-CoA + Glycerol 3-phosphate => Coenzyme A + LPA(18:2(9Z,12Z)/0:0); catalysed by Glycerol-3-phosphate acyltransferase 1, mitochondrial (GPAM)
3. LPA(18:2(9Z,12Z)/0:0) + Eicosatetraenoyl-CoA => Coenzyme A + PA(18:2(9Z,12Z)/20:4(8Z,11Z,14Z,17Z)); catalysed by 1-acyl-sn-glycerol-3-phosphate acyltransferase alpha (AGPAT1)
4. Water + PA(18:2(9Z,12Z)/20:4(8Z,11Z,14Z,17Z)) => DG(18:2(9Z,12Z)/20:4(8Z,11Z,14Z,17Z)/0:0) + Phosphate; catalysed by Phosphatidate phosphatase LPIN1 (LPIN1)
5. Arachidonyl-CoA + DG(18:2(9Z,12Z)/20:4(8Z,11Z,14Z,17Z)/0:0) => Coenzyme A + TG(18:2(9Z,12Z)/20:4(8Z,11Z,14Z,17Z)/20:4(5Z,8Z,11Z,14Z)); catalysed by Diacylglycerol O-acyltransferase 1 (DGAT1)

Linked pathways:
Glycolysis via Dihydroxyacetone phosphate

Proteins:
Glycerol-3-phosphate acyltransferase 1, mitochondrial (GPAM, Q9HCL2); Glycerol-3-phosphate dehydrogenase [NAD(+)], cytoplasmic (GPD1, P21695); 1-acyl-sn-glycerol-3-phosphate acyltransferase alpha (AGPAT1, Q99943); Diacylglycerol O-acyltransferase 1 (DGAT1, O75907); Phosphatidate phosphatase LPIN1 (LPIN1, Q14693)

Metabolites:
Arachidonyl-CoA; Coenzyme A; DG(18:2(9Z,12Z)/20:4(8Z,11Z,14Z,17Z)/0:0); Dihydroxyacetone phosphate; Eicosatetraenoyl-CoA; Glycerol 3-phosphate; Hydrogen Ion; LPA(18:2(9Z,12Z)/0:0); Linoleoyl-CoA; NAD; NADH; PA(18:2(9Z,12Z)/20:4(8Z,11Z,14Z,17Z)); Phosphate; TG(18:2(9Z,12Z)/20:4(8Z,11Z,14Z,17Z)/20:4(5Z,8Z,11Z,14Z)); Water

References:
PMID 18238778, PMID 21873652, PMID 16214399, PMID 8944226, PMID 24549054, PMID 7772607, PMID 14702039, PMID 17974005